Glycerolipid metabolism in an organism or community that the file does not name
Subsystem of tullyi_protein (tomstoten/bionetwork_project), a genome-scale metabolic model of an organism or community that the file does not name. It holds 7 reactions and 7 genes.
The model file names no subsystems; reactions are grouped by the subsystem or pathway that their identifiers have in BiGG, VMH, KEGG or MetaCyc, so a group may be only a fragment of its pathway.
Identifiers like mga:MGA_0039 are KEGG genes, often of other species, which seem to stand in for this genome's matching genes.

- CoA + 1,2-diacyl-sn-glycerol 3-phosphate + 2 H+ <=> 1-Acyl-sn-glycerol 3-phosphate + Acyl-CoA in the cytosol. Acyl-Coa:1-Acyl-Sn-Glycerol-3-Phosphate 2-O-Acyltransferase (EC 2.3.1.51), encoded by mga:MGA_0039.
- H+ + Glycerol-3-phosphate + Acyl-CoA <=> CoA + 1-Acyl-sn-glycerol 3-phosphate in the cytosol. acyl-CoA:sn-glycerol-3-phosphate 1-O-acyltransferase (EC 2.3.1.15), encoded by mgz:GCW_02795 or mgz:GCW_02175.
- 1,2-Diacyl-sn-glycerol + H2O <=> Carboxylic acid + Glyceride + H+ in the cytosol. Diacylglycerol Acylhydrolase (EC 3.1.1.3, 3.1.1.79), encoded by upa:UPA3_0021.
- Triglyceride + H2O <=> 1,2-Diacyl-sn-glycerol + Fatty acid + H+ in the cytosol. Triacylglycerol acylhydrolase (EC 3.1.1.3), encoded by upa:UPA3_0021.
- UDP-glucose + 1,2-Diacyl-sn-glycerol <=> Glcbeta1->3acyl2Gro + UDP in the cytosol. UDPglucose:1,2-diacylglycerol 3-D-glucosyltransferase (EC 2.4.1.157, 2.4.1.336), encoded by mpz:Marpi_0366.
- D-Glyceraldehyde + H2O + NAD => Glycerate + NADH + 2 H+ in the cytosol. D-Glyceraldehyde:Nad+ Oxidoreductase (EC 1.2.1.3), encoded by mgn:HFMG06NCA_5340.
- Glycerol + ATP <=> Glycerol-3-phosphate + ADP + H+ in the cytosol. ATP:glycerol 3-phosphotransferase (EC 2.7.1.30), encoded by mga:MGA_0644.

Genes: mga:MGA_0039, upa:UPA3_0021, mpz:Marpi_0366, mgn:HFMG06NCA_5340, mga:MGA_0644, mgz:GCW_02795, mgz:GCW_02175